Pentose phosphate pathway in Mus musculus
Subsystem of ftinit_iMiceBrain_prerefined (BaloniLab/iMiceBrain), a genome-scale metabolic model of Mus musculus. It holds 24 reactions and 18 genes.

- NAD+ + D-Glucose 6-Phosphate <=> H+ + NADH + 6-Phospho-D-Glucono-1,5-Lactone in the endoplasmic_reticulum. Glucose-6-phosphate dehydrogenase, endoplasmic reticulum (EC 1.1.1.363, 1.1.1.388), encoded by H6pd.
- NADP+ + D-Glucose 6-Phosphate <=> H+ + NADPH + 6-Phospho-D-Glucono-1,5-Lactone in the endoplasmic_reticulum. Glucose 6 phosphate dehydrogenase  endoplasmic reticulum (EC 1.1.1.363, 1.1.1.49), encoded by H6pd or G6pdx.
- H2O + 6-Phospho-D-Glucono-1,5-Lactone => H+ + 6-Phospho-D-Gluconate in the endoplasmic_reticulum. 6-phosphogluconolactonase, endoplasmic reticulum (EC 3.1.1.31), encoded by H6pd.
- NADP+ + 6-Phospho-D-Gluconate => NADPH + CO2 + D-Ribulose 5-Phosphate in the endoplasmic_reticulum. Phosphogluconate dehydrogenase, endoplasmic reticulum (EC 1.1.1.351, 1.1.1.44), encoded by Pgd.
- Alpha-D-Ribose 5-Phosphate <=> D-Ribulose 5-Phosphate in the endoplasmic_reticulum. D-Ribose-5-phosphate ketol-isomerase Pentose phosphate pathway EC:5.3.1.6, encoded by Rpia.
- H+ + NADPH + D-Glucuronate <=> NADP+ + L-Gulonate in the endoplasmic_reticulum. Gulonate dehydrogenase, endoplasmic reticulum (EC 1.1.1.19, 1.1.1.2), no gene assigned.
- ATP + D-Ribulose => ADP + H+ + D-Ribulose 5-Phosphate in the cytoplasm. D-ribulokinase (D-ribulose) (EC 2.7.1.16, 2.7.1.47), encoded by Rbks.
- 2 D-Ribulose 5-Phosphate <=> 2 D-Xylulose 5-Phosphate in the cytoplasm. Ribulose 5-Phosphate 3-Epimerase, encoded by Rpe.
- D-Ribulose 5-Phosphate <=> D-Xylulose 5-Phosphate in the cytoplasm. Ribulose 5-phosphate 3-epimerase (EC 5.1.3.1), encoded by Rpe.
- D-Xylulose 5-Phosphate + Alpha-D-Ribose 5-Phosphate <=> Glyceraldehyde 3-Phosphate + Sedoheptulose 7-Phosphate in the cytoplasm. Transketolase (EC 2.2.1.1), encoded by Tkt or Tktl2 or Tktl1.
- Glyceraldehyde 3-Phosphate + Sedoheptulose 7-Phosphate <=> D-Fructose 6-Phosphate + D-Erythrose 4-Phosphate in the cytoplasm. Transaldolase (EC 2.2.1.2), encoded by Taldo1.
- D-Xylulose 5-Phosphate + D-Erythrose 4-Phosphate <=> Glyceraldehyde 3-Phosphate + D-Fructose 6-Phosphate in the cytoplasm. Transketolase (EC 2.2.1.1), encoded by Tkt or Tktl2 or Tktl1.
- Alpha-D-Ribose 5-Phosphate <=> D-Ribulose 5-Phosphate in the cytoplasm. Ribose-5-phosphate isomerase (EC 5.3.1.6), encoded by Rpia.
- ATP + D-Xylulose => ADP + H+ + D-Xylulose 5-Phosphate in the cytoplasm. Xylulokinase (EC 2.7.1.17), encoded by Xylb.
- NADP+ + D-Glucose 6-Phosphate <=> H+ + NADPH + 6-Phospho-D-Glucono-1,5-Lactone in the cytoplasm. Glucose 6-phosphate dehydrogenase (EC 1.1.1.363, 1.1.1.49), encoded by G6pdx.
- 3 H2O + 3 6-Phospho-D-Glucono-1,5-Lactone => 3 H+ + 3 6-Phospho-D-Gluconate in the cytoplasm. 6-Phosphogluconolactonase, encoded by Pgls.
- 3 NADP+ + 3 6-Phospho-D-Gluconate => 3 NADPH + 3 CO2 + 3 D-Ribulose 5-Phosphate in the cytoplasm. Phosphogluconate Dehydrogenase, encoded by Pgd.
- NADP+ + 6-Phospho-D-Gluconate => NADPH + CO2 + D-Ribulose 5-Phosphate in the cytoplasm. Phosphogluconate dehydrogenase (EC 1.1.1.351, 1.1.1.44), encoded by Pgd.
- H2O + 6-Phospho-D-Glucono-1,5-Lactone => H+ + 6-Phospho-D-Gluconate in the cytoplasm. 6-phosphogluconolactonase (EC 3.1.1.31), encoded by Pgls.
- Alpha-D-Ribose 1-Phosphate <=> Alpha-D-Ribose 5-Phosphate in the cytoplasm. Phosphopentomutase (EC 5.4.2, 5.4.2.2, 5.4.2.7), encoded by Pgm1 or Pgm2.
- ATP + Alpha-D-Ribose 5-Phosphate => H+ + AMP + 5-Phospho-Alpha-D-Ribose 1-Diphosphate in the cytoplasm. Phosphoribosylpyrophosphate synthetase (EC 2.7.6.1), encoded by Prps1l1 or Prps1 or Prps2.
- ATP + D-Ribose => ADP + H+ + Alpha-D-Ribose 5-Phosphate in the cytoplasm. Ribokinase (EC 2.7.1.15), encoded by Rbks.
- ATP + 2-Deoxy-D-Ribose => ADP + H+ + 2-Deoxy-D-Ribose 5-Phosphate in the cytoplasm. Deoxyribokinase (EC 2.7.1.15), encoded by Rbks.
- 2-Deoxy-D-Ribose 5-Phosphate => Acetaldehyde + Glyceraldehyde 3-Phosphate in the cytoplasm. Deoxyribose-phosphate aldolase (EC 4.1.2.4), encoded by Dera.